One subsystem of reduced_model_S27 (LewisLabUCSD/iCHO3K), a genome-scale metabolic model of an organism or community that the file does not name: 8 reactions.

Boundary reactions, nucleus, leaves the system: 1-alpha,25-dihydroxyvitamin d3.
Boundary reactions, cytosol, leaves the system: 4,6-dihydroxyquinoline.
Boundary reactions, endoplasmic reticulum, leaves the system: glucosyl, fucosyl-polypeptide; rac-4-hydroxy-4-o-(beta-d-glucuronide)-all-trans-retinoate; glycophosphatidylinositol (gpi) signal sequence (c-terminal peptide).
Boundary reactions, Golgi apparatus, leaves the system: n-acetylneuraminate, galactosyl, n-acetylglucosaminyl, fucosyl-polypeptide; alpha dystroglycan.
Boundary reactions, lysosome, leaves the system: protein-linked asparagine residue (n-glycosylation site).

Subsystem: INTRACELLULAR DEMAND